De Novo Triacylglycerol Biosynthesis TG(8:0/a-13:0/a-17:0) (SMP0037386, PW038289)

Organism: Homo sapiens
Category: Metabolite Pathway / Metabolic

Description:
A triglyceride (TG, triacylglycerol, TAG, or triacylglyceride) is an ester derived from glycerol and three fatty acids. Triglycerides are the main constituents of body fat in humans and other animals, as well as vegetable fat. They are also present in the blood to enable the bidirectional transference of adipose fat and blood glucose from the liver, and are a major component of human skin oils. (Wikipedia) De novo biosynthesis of triglycerides is also known as the phosphatidic acid pathway, and it is mainly associated with the liver and adipose tissue. All membrane-localized enzymes are coloured dark green in the image. First, dihydroxyacetone phosphate (or glycerone phosphate) from glycolysis is used by the cytosolic enzyme glycerol-3-phosphate dehydrogenase [NAD(+)] to synthesize sn-glycerol 3-phosphate. Second, the mitochondrial outer membrane enzyme glycerol-3-phosphate acyltransferase esterifies an acyl-group to the sn-1 position of sn-glycerol 3-phosphate to form 1-acyl-sn-glycerol 3-phosphate (lysophosphatidic acid or LPA). The next three steps are localized to the endoplasmic reticulum membrane. The enzyme 1-acyl-sn-glycerol-3-phosphate acyltransferase converts LPA into phosphatidic acid (1,2-diacyl-sn-glycerol 3-phosphate) by esterifying an acyl-group to the sn-2 position of the glycerol backbone. Next, magnesium-dependent phosphatidate phosphatase catalyzes the conversion of phosphatidic acid into diacylglycerol. Last, the enzyme diacylglycerol O-acyltransferase synthesizes triacylglycerol from diacylglycerol and a fatty acyl-CoA.

Proteins:
Glycerol-3-phosphate acyltransferase 1, mitochondrial (GPAM, Q9HCL2); Glycerol-3-phosphate dehydrogenase [NAD(+)], cytoplasmic (GPD1, P21695); 1-acyl-sn-glycerol-3-phosphate acyltransferase alpha (AGPAT1, Q99943); Diacylglycerol O-acyltransferase 1 (DGAT1, O75907); Phosphatidate phosphatase LPIN1 (LPIN1, Q14693)

Metabolites:
Anteisoheptadecanoyl-CoA; Anteisotridecanoyl-CoA; Coenzyme A; DG(8:0/a-13:0/0:0); Dihydroxyacetone phosphate; Glycerol 3-phosphate; Hydrogen Ion; LPA(8:0/0:0); NAD; NADH; Octanoyl-CoA; PA(8:0/a-13:0); Phosphate; TG(8:0/a-13:0/a-17:0); Water

Steps:
1. NADH + Dihydroxyacetone phosphate + Hydrogen Ion => NAD + Glycerol 3-phosphate; catalyst: Glycerol-3-phosphate dehydrogenase [NAD(+)], cytoplasmic (GPD1)
2. Octanoyl-CoA + Glycerol 3-phosphate => Coenzyme A + LPA(8:0/0:0); catalyst: Glycerol-3-phosphate acyltransferase 1, mitochondrial (GPAM)
3. LPA(8:0/0:0) + Anteisotridecanoyl-CoA => Coenzyme A + PA(8:0/a-13:0); catalyst: 1-acyl-sn-glycerol-3-phosphate acyltransferase alpha (AGPAT1)
4. Water + PA(8:0/a-13:0) => DG(8:0/a-13:0/0:0) + Phosphate; catalyst: Phosphatidate phosphatase LPIN1 (LPIN1)
5. Anteisoheptadecanoyl-CoA + DG(8:0/a-13:0/0:0) => Coenzyme A + TG(8:0/a-13:0/a-17:0); catalyst: Diacylglycerol O-acyltransferase 1 (DGAT1)

Linked pathways:
Glycolysis via Dihydroxyacetone phosphate

References:
PMID 18238778, PMID 21873652, PMID 16214399, PMID 8944226, PMID 24549054, PMID 7772607, PMID 14702039, PMID 17974005